iJL208 with inactive CHTNDAe (jclachance/iJL208): Intracellular demand
Organism: an organism or community that the file does not name
3 reactions.

Boundary reactions, cytosol, leaves the system: L-Alanine.

Boundary reactions, cytosol, both ways: Glycine.

Boundary reactions, extracellular space, leaves the system: Acetate.